Carbon fixation in photosynthetic organisms in Shewanella baltica
Subsystem of Shewanella_baltica_S14_bc11_testmultiplegenomes (TheMEMOLab/SalmonMicrobialGenomeAtlas_SMGA), a genome-scale metabolic model of Shewanella baltica. It holds 4 reactions and 4 genes.
The model file names no subsystems; reactions are grouped by the subsystem or pathway that their identifiers have in BiGG, VMH, KEGG or MetaCyc, so a group may be only a fragment of its pathway.

- Phosphate + D-Fructose 6-phosphate <-> H2O + Acetyl phosphate + D-Erythrose 4-phosphate in the cytosol. D fructose 6 phosphate D erythrose 4 phosphate lyase adding phosphate acetyl phosphate forming (EC 4.1.2.22), encoded by Shewanella_baltica_S14_bc11__testmultiplegenomes.RAST.CDS.3446.
- D-Fructose 6-phosphate + Glyceraldehyde 3-phosphate <-> D-Erythrose 4-phosphate + D-Xylulose 5-phosphate in the cytosol. D Fructose 6 phosphate D glyceraldehyde 3 phosphate glycolaldehyde transferase (EC 2.2.1.1), encoded by Shewanella_baltica_S14_bc11__testmultiplegenomes.RAST.CDS.863.
- Sedoheptulose 1,7-bisphosphate <-> D-Erythrose 4-phosphate + Dihydroxyacetone phosphate in the cytosol. Sedoheptulose 1 7 bisphosphate D glyceraldehyde 3 phosphate lyase (EC 4.1.2.-, 4.1.2.13), encoded by Shewanella_baltica_S14_bc11__testmultiplegenomes.RAST.CDS.866.
- ATP + D-Ribulose 5-phosphate -> H+ + ADP + D-Ribulose 1,5-bisphosphate in the cytosol. ATP D ribulose 5 phosphate 1 phosphotransferase (EC 2.7.1.19), encoded by Shewanella_baltica_S14_bc11__testmultiplegenomes.RAST.CDS.3738.

Genes: Shewanella_baltica_S14_bc11__testmultiplegenomes.RAST.CDS.3446, Shewanella_baltica_S14_bc11__testmultiplegenomes.RAST.CDS.863, Shewanella_baltica_S14_bc11__testmultiplegenomes.RAST.CDS.3738, Shewanella_baltica_S14_bc11__testmultiplegenomes.RAST.CDS.866